One subsystem of Prokaryote_Universal (emmamglass/reconstructor), a genome-scale metabolic model of an organism or community that the file does not name: 9 reactions.
The model file names no subsystems; reactions are grouped by the subsystem or pathway that their identifiers have in BiGG, VMH, KEGG or MetaCyc, so a group may be only a fragment of its pathway.

1. echinocandin D dihydroxylase
   2 NADPH + 2 O2 + 2 H+ + echinocandin D => 2 H2O + 2 NADP + echinocandin C  (cytosol)

2. rxn40726_c
   NADPH + O2 + H+ + echinocandin C => H2O + NADP + echinocandin B  (cytosol)

3. rxn43805_c, EC 6.1.-.-
   ATP + Linoleate => PPi + linoleyl-AMP  (cytosol)

4. rxn47385_c
   ATP + Ornithine + CPD-17732 <=> ADP + Phosphate + H+ + CPD-17733  (cytosol)

5. exhinocandin synthetase
   ATP + L-Threonine + CPD-17733 <=> ADP + Phosphate + H+ + CPD-17741  (cytosol)

6. rxn43015_c
   ATP + trans-4-Hydroxy-L-proline + CPD-17741 <=> ADP + Phosphate + H+ + CPD-17743  (cytosol)

7. rxn41539_c
   ATP + 3-hydroxy-L-homotyrosine + CPD-17743 <=> ADP + Phosphate + H+ + CPD-17744  (cytosol)

8. rxn48505_c
   ATP + L-Threonine + CPD-17744 <=> ADP + Phosphate + H+ + CPD-17746  (cytosol)

9. rxn47205_c
   ATP + 3-hydroxy-4-methyl-L-proline + CPD-17746 <=> ADP + Phosphate + H+ + CPD-17750  (cytosol)

Subsystem: echinocandin B biosynthesis